Steroid metabolism in Pseudomonas aeruginosa M18
Subsystem of AGORA2 Pseudomonas aeruginosa M18, a genome-scale metabolic model of Pseudomonas aeruginosa M18, version 2.01. It holds 4 reactions and 15 genes.
Reactions are grouped by the subsystem they have in other AGORA2 strains.

1. 5alpha-cholestan-3-one:NADP+ delta7-oxidoreductase
   5alpha-Cholestan-3-one + Nicotinamide adenine dinucleotide phosphate <-> 4-Cholesten-3-one + proton + Nicotinamide adenine dinucleotide phosphate - reduced  (cytoplasm)
   Genes: WP_003113313.1

2. 3alpha,7alpha,24-trihydroxy-5beta-cholestanoyl-CoA oxidoreductase (NAD)
   25(S)-trihydroxycoprostanoyl-CoA + Nicotinamide adenine dinucleotide <-> 3a,7a-Dihydroxy-5b-24-oxocholestanoyl-CoA + proton + Nicotinamide adenine dinucleotide - reduced  (cytoplasm)
   Genes: PAM18_RS12805 or WP_003123194.1 or WP_014603074.1 or PAM18_RS28150 or PAM18_RS27130 or PAM18_RS10000 or WP_014603059.1 or PAM18_RS17525 or WP_009877227.1 or PAM18_RS16970 or WP_003159510.1

3. cholesterol ester acylhydrolase
   Water + cholesterol ester <-> R total 2 position + cholesterol + proton  (cytoplasm)
   Genes: WP_003082649.1

4. Steryl-Sulfatase, EC 3.1.6.2
   3beta-hydroxyandrost-5-en-17-one 3-sulfate(1-) + Water -> 3beta-hydroxyandrost-5-en-17-one + proton + sulfate  (cytoplasm)
   Genes: WP_014602329.1 or PAM18_RS00155

Genes: WP_003113313.1, PAM18_RS12805, WP_003123194.1, WP_014603074.1, PAM18_RS28150, PAM18_RS27130, PAM18_RS10000, WP_014603059.1, PAM18_RS17525, WP_009877227.1, PAM18_RS16970, WP_003159510.1, WP_003082649.1, WP_014602329.1, PAM18_RS00155